N-glycan degradation in Bacillus atrophaeus Detrick 2
Subsystem of AGORA2 Bacillus atrophaeus Detrick 2, a genome-scale metabolic model of Bacillus atrophaeus Detrick 2, version 2.01. It holds 8 reactions and 9 genes.

1. UDP-alpha-D-galactose:N-acetyl-beta-D-glucosaminylglycopeptide 4-beta-galactosyltransferase (ABGGPGT)
   N-Acetyl-beta-D-glucosaminyl-glycopeptide + UDP-D-galactose(2-) <=> beta-D-Galactosyl-1,4-N-acetyl-beta-D-glucosaminylglycopeptide + H+ + UDP  (cytosol)
   Genes: WP_003326677.1

2. alpha-L-fucoside fucohydrolase (AFFH)
   alpha-L-Fucoside + H2O <=> L-fucose + alcohol  (cytosol)
   Genes: BATRDET2_RS06435 or WP_003325183.1 or WP_003325162.1

3. CMP-N-acetylneuraminate:alpha-N-acetylneuraminyl-2,3-beta-D-galactoside alpha-2,8-N-acetylneuraminyltransferase (ANANBGANANT)
   CMP-N-acetyl-beta-neuraminate(2-) + alpha-N-acetylneuraminosyl-(2->3)-beta-D-galactosyl-(1->4)-beta-D-glucosylceramide(1-) <=> CMP + GD3 + H+  (cytosol)
   Genes: BATRDET2_RS13770

4. CMP-N-acetylneuraminate:alpha-N-acetylneuraminyl-2,3-beta-D-galactoside alpha-2,8-N-acetylneuraminyltransferase (ANANGAANT)
   alpha-N-Acetylneuraminyl-2,3-beta-D-galactosyl-R + CMP-N-acetyl-beta-neuraminate(2-) <=> alpha-N-Acetylneuraminyl-2,8-alpha-N-acetylneuraminyl-2,3-beta-D- galactosyl-R + CMP + H+  (cytosol)
   Genes: BATRDET2_RS13770

5. Acylneuraminyl hydrolase (ANH)
   N-acetylneuraminate + GT1b <=> GQ1 + H2O  (cytosol)
   Genes: BATRDET2_RS16330

6. Acylneuraminyl hydrolase (ANMNLH)
   N-acetylneuraminate + D-galactosyl-N-acylsphingosine + H+ <=> N-Acetylneuraminyl-Galactosylceramide + H2O  (cytosol)
   Genes: BATRDET2_RS16330

7. Acyl-CoA:beta-D-galactoside 6-acetyltransferase (G6AT)
   Acetyl-CoA + beta-D-Galactoside <=> 6-Acetyl-beta-D-galactoside + CoA  (cytosol)
   Genes: WP_003326592.1

8. D-Galactosyl-N-acetyl-D-galactosaminyl-(N-acetylneuraminyl)-D- galactosyl-D-glucosylceramide galactohydrolase (GAGDGGCGH)
   ganglioside GM1 + H2O <=> N-Acetyl-D-galactosaminyl-1,4-beta-N-acetylneuraminyl-2,3-alpha-D- galactosyl-1,4-beta-D-glucosylceramide + D-Galactose  (cytosol)
   Genes: BATRDET2_RS18395 or WP_003328386.1